# De Novo Triacylglycerol Biosynthesis TG(15:0/18:1(9Z)/18:4(6Z,9Z,12Z,15Z)) (SMP0064873, PW065883)

Organism: Mus musculus
Category: Metabolic

## Description
A triglyceride (TG, triacylglycerol, TAG, or triacylglyceride) is an ester derived from glycerol and three fatty acids. Triglycerides are the main constituents of body fat in humans and other animals, as well as vegetable fat. They are also present in the blood to enable the bidirectional transference of adipose fat and blood glucose from the liver, and are a major component of human skin oils (Wikipedia). De novo biosynthesis of triglycerides is also known as the phosphatidic acid pathway, and it is mainly associated with the liver and adipose tissue. All membrane-localized enzymes are coloured dark green in the image. First, dihydroxyacetone phosphate (or glycerone phosphate) from glycolysis is used by the cytosolic enzyme glycerol-3-phosphate dehydrogenase [NAD(+)] to synthesize sn-glycerol 3-phosphate. Second, the mitochondrial outer membrane enzyme glycerol-3-phosphate acyltransferase esterifies an acyl-group to the sn-1 position of sn-glycerol 3-phosphate to form 1-acyl-sn-glycerol 3-phosphate (lysophosphatidic acid or LPA). The next three steps are localized to the endoplasmic reticulum membrane. The enzyme 1-acyl-sn-glycerol-3-phosphate acyltransferase converts LPA into phosphatidic acid (1,2-diacyl-sn-glycerol 3-phosphate) by esterifying an acyl-group to the sn-2 position of the glycerol backbone. Next, magnesium-dependent phosphatidate phosphatase catalyzes the conversion of phosphatidic acid into diacylglycerol. Last, the enzyme diacylglycerol O-acyltransferase synthesizes triacylglycerol from diacylglycerol and a fatty acyl-CoA.

## Reactions and transport
1. NADH + Dihydroxyacetone phosphate + Hydrogen Ion => NAD + Glycerol 3-phosphate; catalysed by Glycerol-3-phosphate dehydrogenase [NAD(+)], cytoplasmic (Gpd1)
2. Pentadecanoyl-CoA + Glycerol 3-phosphate => Coenzyme A + LPA(15:0/0:0); catalysed by Glycerol-3-phosphate acyltransferase 1, mitochondrial (Gpam)
3. Transport: LPA(15:0/0:0) [Mitochondrial Outer Membrane] => LPA(15:0/0:0) [Endoplasmic Reticulum Membrane]
4. Oleoyl-CoA + LPA(15:0/0:0) => Coenzyme A + PA(15:0/18:1(9Z)); catalysed by 1-acyl-sn-glycerol-3-phosphate acyltransferase beta (Agpat2)
5. Water + PA(15:0/18:1(9Z)) => DG(15:0/18:1(9Z)/0:0) + Phosphate; catalysed by Phosphatidate phosphatase LPIN1 (Lpin1)
6. DG(15:0/18:1(9Z)/0:0) + Stearidonoyl-CoA => Coenzyme A + TG(15:0/18:1(9Z)/18:4(6Z,9Z,12Z,15Z)); catalysed by Diacylglycerol O-acyltransferase 1 (Dgat1)

## Linked pathways
Glycolysis via Dihydroxyacetone phosphate

## Proteins
Diacylglycerol O-acyltransferase 1 (Dgat1, Q9Z2A7); Glycerol-3-phosphate acyltransferase 1, mitochondrial (Gpam, Q61586); Phosphatidate phosphatase LPIN1 (Lpin1, Q91ZP3); 1-acyl-sn-glycerol-3-phosphate acyltransferase beta (Agpat2, Q8K3K7); Glycerol-3-phosphate dehydrogenase [NAD(+)], cytoplasmic (Gpd1, P13707)

## Metabolites
Coenzyme A; DG(15:0/18:1(9Z)/0:0); Dihydroxyacetone phosphate; Glycerol 3-phosphate; Hydrogen Ion; LPA(15:0/0:0); NAD; NADH; Oleoyl-CoA; PA(15:0/18:1(9Z)); Pentadecanoyl-CoA; Phosphate; Stearidonoyl-CoA; TG(15:0/18:1(9Z)/18:4(6Z,9Z,12Z,15Z)); Water